SRR9222101.asm1 (Gibbons-Lab/2021_microbiome_course_data): Inorganic Ion Transport and Metabolism
Organism: an organism or community that the file does not name
42 reactions and 37 genes.
The model file names no subsystems; reactions are grouped by the subsystem or pathway that their identifiers have in BiGG, VMH, KEGG or MetaCyc, so a group may be only a fragment of its pathway.

1. Calcium / sodium antiporter (1:1) (CAt6pp)
   Calcium [cytosol] + Sodium [periplasm] <-> Calcium [periplasm] + Sodium [cytosol]
   Genes: k141_21_61

2. Copper (Cu+2) ABC transporter (periplasm) (CU2abcpp), EC 3.6.3.4
   ATP [cytosol] + Copper [cytosol] + H2O [cytosol] -> ADP [cytosol] + Copper [periplasm] + H+ [cytosol] + Phosphate [cytosol]
   Genes: k141_18_34 or k141_45_64 or k141_81_15

3. Glycosyl transferase (ENTERGLCT1)
   Enterochelin + UDPglucose -> Enterobactin monoglycosylated + H+ + UDP  (cytosol)

4. Glycosyl transferase (ENTERGLCT2)
   Enterobactin monoglycosylated + UDPglucose -> H+ + Salmochelin-S4 + UDP  (cytosol)

5. FMNH2-dependent monooxygenase (methanesulfonate) (FDMO2), EC 1.14.14.34, 1.14.14.5
   Reduced FMN + Methanesulfonate + O2 -> Formaldehyde + FMN C17H19N4O9P + H2O + H+ + Sulfite  (cytosol)

6. Iron (II) transport via ABC system (periplasm) (FE2abcpp)
   ATP [cytosol] + Fe2+ [periplasm] + H2O [cytosol] -> ADP [cytosol] + Fe2+ [cytosol] + H+ [cytosol] + Phosphate [cytosol]
   Genes: k141_45_69 or k141_52_100 or k141_77_402

7. Enterochelin transport (secretion periplasm) (FEENTERtex)
   Enterochelin [periplasm] + H+ [periplasm] -> Enterochelin [extracellular space] + H+ [cytosol]

8. Ferroxidase (FEROpp), EC 1.16.3.1
   4 Fe2+ + 4 H+ + O2 -> 4 Iron (Fe3+) + 2 H2O  (periplasm)

9. Iron (III) transport via ABC system (periplasm to cytoplasm) (FE3abcpp), EC 3.6.3.30
   ATP [cytosol] + Iron (Fe3+) [periplasm] + H2O [cytosol] -> ADP [cytosol] + Iron (Fe3+) [cytosol] + H+ [cytosol] + Phosphate [cytosol]
   Genes: k141_21_91

10. Hydrogen sulfide oxidation (H2SO)
   Hydrogen sulfide + 2 O2 -> 2 H+ + Sulfate  (cytosol)
   Genes: none (spontaneous)

11. Mercury (Hg+2) ABC transporter (periplasm) (HG2abcpp)
   ATP [cytosol] + H2O [cytosol] + Mercury charged 2 [cytosol] -> ADP [cytosol] + H+ [cytosol] + Mercury charged 2 [periplasm] + Phosphate [cytosol]
   Genes: k141_81_15

12. Magnesium (+2) transport in via diffusion (MG2tpp)
   Magnesium [periplasm] -> Magnesium [cytosol]
   Genes: k141_52_49

13. Magnesium (Mg+2) ABC transporter (ubtake, periplasm) (MG2uabcpp), EC 3.6.3.2
   ATP [cytosol] + H2O [cytosol] + Magnesium [periplasm] -> ADP [cytosol] + H+ [cytosol] + Magnesium [cytosol] + Phosphate [cytosol]
   Genes: k141_21_66 or k141_77_208 or k141_9_106

14. Manganese Mn2 transport via ABC system periplasm (MNabc_1), EC 3.6.3.35
   ATP [cytosol] + H2O [cytosol] + Manganese [periplasm] -> ADP [cytosol] + H+ [cytosol] + Manganese [cytosol] + Phosphate [cytosol]
   Genes: k141_28_6 or k141_32_56 or k141_47_23 or k141_52_100

15. Nitrious oxide transport (diffusion) (N2Otpp)
   Nitrous oxide [periplasm] <-> Nitrous oxide [cytosol]
   Genes: none (spontaneous)

16. Sodium transport out via proton antiport (cytoplasm to periplasm) (NAt3pp)
   H+ [periplasm] + Sodium [cytosol] -> H+ [cytosol] + Sodium [periplasm]
   Genes: k141_32_73

17. Ammonia reversible transport (periplasm) (NH4tpp)
   Ammonium [periplasm] <-> Ammonium [cytosol]
   Genes: none (spontaneous)

18. O2 transport via diffusion (periplasm) (O2tpp)
   O2 [periplasm] <-> O2 [cytosol]
   Genes: none (spontaneous)

19. Phosphate export via facillated diffusion (periplasm) (PItpp)
   Phosphate [cytosol] -> Phosphate [periplasm]
   Genes: k141_21_111

20. Phosphate transport via ABC system (uptake, periplasm) (PIuabcpp), EC 3.6.3.27
   ATP [cytosol] + H2O [cytosol] + Phosphate [periplasm] -> ADP [cytosol] + H+ [cytosol] + 2 Phosphate [cytosol]
   Genes: k141_77_166 or (k141_77_166 and k141_77_167) or (k141_77_166 and k141_77_168) or (k141_77_166 and k141_77_167 and k141_77_168) or (k141_27_1 and k141_77_166 and k141_77_167 and k141_77_168)

21. Salmochelin S4 Fe III transport via ABC system periplasm (SALCHS4FEabcpp)
   ATP [cytosol] + H2O [cytosol] + Salmochelin-S4-Fe-III [periplasm] -> ADP [cytosol] + H+ [cytosol] + Phosphate [cytosol] + Salmochelin-S4-Fe-III [cytosol]
   Genes: k141_28_6 or k141_52_100

22. Salmochelin S4 Fe III reduction Fe III unloading (SALCHS4FER1)
   FADH2 + 2 Salmochelin-S4-Fe-III -> FAD + 2 Fe2+ + 4 H+ + 2 Salmochelin-S4  (cytosol)

23. Salmochelin S4 transport secretion periplasm (SALCHS4tex)
   H+ [periplasm] + Salmochelin-S4 [periplasm] -> H+ [cytosol] + Salmochelin-S4 [extracellular space]

24. Selenite transport via diffusion, cytosol (SELTt)
   Selenite [extracellular space] <-> Selenite [cytosol]

25. Selenatenate transport via ABC system (periplasm) (SELabcpp)
   ATP [cytosol] + H2O [cytosol] + Selenate [periplasm] -> ADP [cytosol] + H+ [cytosol] + Phosphate [cytosol] + Selenate [cytosol]
   Genes: k141_21_91 or k141_5_130 or k141_62_31 or k141_76_85

26. Selenate reductase (SELR)
   Menaquinol 8 + Selenate -> H2O + Menaquinone 8 + Selenite  (cytosol)
   Genes: k141_52_97

27. Thiosulfate transport via ABC system (periplasm) (TSULabcpp), EC 3.6.3.25
   ATP [cytosol] + H2O [cytosol] + Thiosulfate [periplasm] -> ADP [cytosol] + H+ [cytosol] + Phosphate [cytosol] + Thiosulfate [cytosol]
   Genes: k141_18_2 or k141_21_91 or k141_52_100 or k141_62_31 or (k141_32_127 and k141_62_31)

28. Cadmium (Cd+2) ABC transporter (periplasm) (CD2abcpp), EC 3.6.3.3, 3.6.3.46
   ATP [cytosol] + Cadmium [cytosol] + H2O [cytosol] -> ADP [cytosol] + Cadmium [periplasm] + H+ [cytosol] + Phosphate [cytosol]
   Genes: k141_81_15

29. Cadmium (+2) transport in via permease (no H+) (CD2tpp)
   Cadmium [periplasm] -> Cadmium [cytosol]

30. Chloride transport out via proton antiport (2:1) (periplasm) (CLt3_2pp)
   2 Chloride [cytosol] + H+ [periplasm] -> 2 Chloride [periplasm] + H+ [cytosol]
   Genes: k141_0_5

31. Chloride ion transport in via diffusion (periplasm) (CLtipp)
   Chloride [periplasm] -> Chloride [cytosol]
   Genes: k141_0_5

32. Cobalt (Co+2) ABC transporter (periplasm) (COBALT2abcpp)
   ATP [cytosol] + Co2+ [cytosol] + H2O [cytosol] -> ADP [cytosol] + Co2+ [periplasm] + H+ [cytosol] + Phosphate [cytosol]
   Genes: k141_45_62 or k141_81_15 or (k141_82_6 and k141_82_7 and k141_82_8)

33. Cobalt transport in via permease (no H+) (COBALT2tpp)
   Co2+ [periplasm] -> Co2+ [cytosol]
   Genes: k141_52_49

34. Cobalt II transport via ABC system periplasm I (Cobalt2abcppI)
   ATP [cytosol] + Co2+ [periplasm] + H2O [cytosol] -> ADP [cytosol] + Co2+ [cytosol] + H+ [cytosol] + Phosphate [cytosol]
   Genes: k141_82_7 or (k141_82_6 and k141_82_7 and k141_82_8)

35. Potassium ABC transporter (periplasm) (Kabcpp), EC 3.6.3.10, 3.6.3.12
   ATP [cytosol] + H2O [cytosol] + Potassium [periplasm] -> ADP [cytosol] + H+ [cytosol] + Potassium [cytosol] + Phosphate [cytosol]
   Genes: k141_77_208

36. Potassium transport out via proton antiport (periplasm) (Kt3pp)
   H+ [periplasm] + Potassium [cytosol] -> H+ [cytosol] + Potassium [periplasm]
   Genes: k141_32_73

37. Potassium transport in via proton symport (periplasm) (Kt2pp)
   H+ [periplasm] + Potassium [periplasm] -> H+ [cytosol] + Potassium [cytosol]
   Genes: k141_21_107 or k141_67_48

38. Nickle (Ni+2) ABC transporter (periplasm) (NI2abcpp), EC 3.6.3.24
   ATP [cytosol] + H2O [cytosol] + Nickel [cytosol] -> ADP [cytosol] + H+ [cytosol] + Nickel [periplasm] + Phosphate [cytosol]
   Genes: k141_81_15

39. Nickel (+2) transport in via permease (no H+) (NI2tpp)
   Nickel [periplasm] -> Nickel [cytosol]
   Genes: k141_52_49

40. Nickel transport via ABC system (uptake, periplasm) (NI2uabcpp), EC 3.6.3.24
   ATP [cytosol] + H2O [cytosol] + Nickel [periplasm] -> ADP [cytosol] + H+ [cytosol] + Nickel [cytosol] + Phosphate [cytosol]
   Genes: k141_41_30 or k141_77_208 or k141_82_7 or (k141_18_2 and k141_41_30) or (k141_82_6 and k141_82_7 and k141_82_8)

41. Zinc (Zn+2) ABC transporter, efflux (periplasm) (ZN2abcpp), EC 3.6.3.5
   ATP [cytosol] + H2O [cytosol] + Zinc [cytosol] -> ADP [cytosol] + H+ [cytosol] + Phosphate [cytosol] + Zinc [periplasm]
   Genes: k141_45_62 or k141_81_15

42. Zinc (Zn+2) transport via ABC system (periplasm) (ZNabcpp), EC 3.6.3.5
   ATP [cytosol] + H2O [cytosol] + Zinc [periplasm] -> ADP [cytosol] + H+ [cytosol] + Phosphate [cytosol] + Zinc [cytosol]
   Genes: k141_18_2 or k141_28_6 or k141_32_56 or k141_32_61 or k141_40_28

Genes: k141_21_61, k141_81_15, k141_0_5, k141_45_62, k141_82_6, k141_82_7, k141_82_8, k141_52_49, k141_18_34, k141_45_64, k141_45_69, k141_52_100, k141_77_402, k141_21_91, k141_77_208, k141_21_107, k141_67_48, k141_32_73, k141_21_66, k141_9_106, k141_28_6, k141_32_56, k141_47_23, k141_41_30, k141_18_2, k141_21_111, k141_77_166, k141_77_167, k141_77_168, k141_27_1, k141_52_97, k141_5_130, k141_62_31, k141_76_85, k141_32_127, k141_32_61, k141_40_28